# Cardiolipin Biosynthesis CL(18:1(11Z)/18:1(11Z)/20:0/20:1(11Z)) (SMP0099574, PW100597)

Organism: Drosophila melanogaster
Category: Metabolite Pathway / Metabolic

## Summary
Cardiolipin (CL) is an important component of the inner mitochondrial membrane where it constitutes about 20% of the total lipid composition. It is essential for the optimal function of numerous enzymes that are involved in mitochondrial energy metabolism (Wikipedia). Cardiolipin biosynthesis occurs mainly in the mitochondria, but there also exists an alternative synthesis route for CDP-diacylglycerol that takes place in the endoplasmic reticulum. This second route may supplement this pathway. All membrane-localized enzymes are coloured dark green in the image. First, dihydroxyacetone phosphate (or glycerone phosphate) from glycolysis is used by the cytosolic enzyme glycerol-3-phosphate dehydrogenase [NAD(+)] to synthesize sn-glycerol 3-phosphate. Second, the mitochondrial outer membrane enzyme glycerol-3-phosphate acyltransferase esterifies an acyl-group to the sn-1 position of sn-glycerol 3-phosphate to form 1-acyl-sn-glycerol 3-phosphate (lysophosphatidic acid or LPA). Third, the enzyme 1-acyl-sn-glycerol-3-phosphate acyltransferase converts LPA into phosphatidic acid (PA or 1,2-diacyl-sn-glycerol 3-phosphate) by esterifying an acyl-group to the sn-2 position of the glycerol backbone. PA is then transferred to the inner mitochondrial membrane to continue cardiolipin synthesis. Fourth, magnesium-dependent phosphatidate cytidylyltransferase catalyzes the conversion of PA into CDP-diacylglycerol. Fifth, CDP-diacylglycerol--glycerol-3-phosphate 3-phosphatidyltransferase synthesizes phosphatidylglycerophosphate (PGP). Sixth, phosphatidylglycerophosphatase and protein-tyrosine phosphatase dephosphorylates PGP to form phosphatidylglycerol (PG). Last, cardiolipin synthase catalyzes the synthesis of cardiolipin by transferring a phosphatidyl group from a second CDP-diacylglycerol to PG. It requires a divalent metal cation cofactor.

## Reactions
1. NADH + Dihydroxyacetone phosphate + Hydrogen Ion => NAD + Glycerol 3-phosphate; enzyme: Glycerol-3-phosphate dehydrogenase [NAD(+)], cytoplasmic (Gpdh)
2. Glycerol 3-phosphate + cis-Vaccenoyl-CoA => Coenzyme A + LPA(18:1(11Z)/0:0); enzyme: BcDNA.GH07066 (mino)
3. LPA(18:1(11Z)/0:0) + cis-Vaccenoyl-CoA => Coenzyme A + PA(18:1(11Z)/18:1(11Z)); enzyme: 1-acyl-sn-glycerol-3-phosphate acyltransferase (Agpat1)
4. Transport: PA(18:1(11Z)/18:1(11Z)) [Mitochondrial Outer Membrane] => PA(18:1(11Z)/18:1(11Z)) [Mitochondrial Inner Membrane]
5. Cytidine triphosphate + PA(18:1(11Z)/18:1(11Z)) => Pyrophosphate + CDP-DG(18:1(11Z)/18:1(11Z)); enzyme: Phosphatidate cytidylyltransferase (CdsA-RA); EC 2.7.7.41
6. CDP-DG(18:1(11Z)/18:1(11Z)) + Glycerol 3-phosphate => Cytidine monophosphate + PGP(18:1(11Z)/18:1(11Z)); enzyme: CDP-diacylglycerol--glycerol-3-phosphate 3-phosphatidyltransferase (PL D); EC 2.7.8.5
7. Water + PGP(18:1(11Z)/18:1(11Z)) => Phosphate + PG(18:1(11Z)/18:1(11Z)); enzyme: Phosphatidylglycerophosphatase and protein-tyrosine phosphatase 1 (PTPMT1)
8. CDP-DG(20:0/20:1(11Z)) + PG(18:1(11Z)/18:1(11Z)) => Cytidine monophosphate + CL(18:1(11Z)/18:1(11Z)/20:0/20:1(11Z)); enzyme: Probable cardiolipin synthase (CMP-forming) (CLS)

## Linked pathways
Glycolysis via Dihydroxyacetone phosphate

## Proteins
Phosphatidate cytidylyltransferase (CdsA-RA, B6IDT4); BcDNA.GH07066 (mino, Q9Y137); 1-acyl-sn-glycerol-3-phosphate acyltransferase (Agpat1, Q9VYJ4); Glycerol-3-phosphate dehydrogenase [NAD(+)], cytoplasmic (Gpdh, Q9VML0); CDP-diacylglycerol--glycerol-3-phosphate 3-phosphatidyltransferase (PL D, Q9VE36); Phosphatidylglycerophosphatase and protein-tyrosine phosphatase 1 (PTPMT1, Q9VCI6); Probable cardiolipin synthase (CMP-forming) (CLS, Q9VBN4)

## Metabolites
CDP-DG(18:1(11Z)/18:1(11Z)); CDP-DG(20:0/20:1(11Z)); CL(18:1(11Z)/18:1(11Z)/20:0/20:1(11Z)); Coenzyme A; Cytidine monophosphate; Cytidine triphosphate; Dihydroxyacetone phosphate; Glycerol 3-phosphate; Hydrogen Ion; LPA(18:1(11Z)/0:0); NAD; NADH; PA(18:1(11Z)/18:1(11Z)); PG(18:1(11Z)/18:1(11Z)); PGP(18:1(11Z)/18:1(11Z)); Phosphate; Pyrophosphate; Water; cis-Vaccenoyl-CoA

## References
PMID 21676256, PMID 22409430, PMID 21985965, PMID 10731132, PMID 12537568, PMID 12537572